One subsystem of Path2Models BMID000000141703, a genome-scale metabolic model of Rickettsia prowazekii str. Katsinyian: 1 reaction and 1 gene.
The model assigns no subsystems; reactions are grouped by the KEGG pathway of their KEGG reaction, so a group may be only a fragment of its pathway. Arrows are two-way because the pipeline did not curate directions.

1. UDP-glucose:NAD+ 6-oxidoreductase, EC 1.1.1.22
   H2O + UDP-D-glucose(2-) + 2 NAD(+) ⇌ 3 H(+) + 2 NADH(2-) + UDP-alpha-D-glucuronate(3-)  (intracellular)
   Genes: M9Y_03780

Subsystem: Ascorbate and aldarate metabolism